1261061.4 (emmamglass/bacterialvaginosis_interactions): Sphingolipid metabolism
Organism: Gardnerella pickettii JCP7719
6 reactions and 4 genes.
The model file names no subsystems; reactions are grouped by the subsystem or pathway that their identifiers have in BiGG, VMH, KEGG or MetaCyc, so a group may be only a fragment of its pathway.
Gene identifiers with a prefix, such as lrs:PX52LOC_03356, appear to be sequence matches in KEGG and can belong to other species.

1. R06099 (rxn15402_c), EC 3.2.1.23
   LacCer + H2O <-> alpha-D-Galactose + Glucocerebroside  (cytosol)
   Genes: lrs:PX52LOC_03356

2. Sulfatide sulfohydrolase (rxn06798_c), EC 3.1.6.1, 3.1.6.8
   Sulfatide + H2O <-> Sulfate + H+ + Cerebroside  (cytosol)
   Genes: vir:X953_15095

3. Acylneuraminyl hydrolase (rxn15443_c), EC 3.2.1.18
   Cerebroside + 5-acetamido-3,5-dideoxy-D-glycero-beta-D-galacto-non-2-ulopyranosonate <-> GM4 + H2O  (cytosol)
   Genes: bbp:BBPR_1794 or gvh:HMPREF9231_0063

4. Sphinganine:NADP+ 3-oxidoreductase (rxn02134_c), EC 1.1.1.102
   Sphinganine + NADP <-> 3-Dehydrosphinganine + NADPH + H+  (cytosol)

5. 3-oxosphinganine synthetase (rxn27106_c), EC 2.3.1.50
   L-Serine + H+ + Palmitoyl-CoA <-> CoA + CO2 + 3-Dehydrosphinganine  (cytosol)

6. ATP:sphinganine 1-phosphotransferase (rxn02133_c), EC 2.7.1.91
   Sphinganine + ATP <-> ADP + H+ + Sphinganine 1-phosphate  (cytosol)